Generated from BioCyc Pathway/Genome Database (bioasp/shogen): tRNA charging
Organism: an organism or community that the file does not name
19 reactions.
The model file names no subsystems; reactions are grouped by the subsystem or pathway that their identifiers have in BiGG, VMH, KEGG or MetaCyc, so a group may be only a fragment of its pathway.

reaction | equation | compartment | EC | gene rule | PMID
ARGININE--TRNA-LIGASE-RXN | H+: H + tRNAarg: + L-arginine: C6H15N4O2 + ATP: C10H12N5O13P3 => L-arginyl-tRNAarg: + diphosphate: HO7P2 + AMP: C10H12N5O7P | CCO-CYTOSOL | - | - | -
METHIONINE--TRNA-LIGASE-RXN: L-methionine:tRNAMet ligase (AMP-forming) | H+: H + tRNAmet: + L-methionine: C5H11NO2S + ATP: C10H12N5O13P3 => L-methionyl-tRNAmet: + diphosphate: HO7P2 + AMP: C10H12N5O7P | CCO-CYTOSOL | - | - | -
GLYCINE--TRNA-LIGASE-RXN | H+: H + tRNAgly: + glycine: C2H5NO2 + ATP: C10H12N5O13P3 => glycyl-tRNAgly: + diphosphate: HO7P2 + AMP: C10H12N5O7P | CCO-CYTOSOL | - | - | -
HISTIDINE--TRNA-LIGASE-RXN | H+: H + tRNAhis: + L-histidine: C6H9N3O2 + ATP: C10H12N5O13P3 => L-histidyl-tRNAhis: + diphosphate: HO7P2 + AMP: C10H12N5O7P | CCO-CYTOSOL | - | - | -
TRYPTOPHAN--TRNA-LIGASE-RXN: L-tryptophan-tRNATrp ligase (AMP-forming) | H+: H + L-tryptophan: C11H12N2O2 + tRNAtrp: + ATP: C10H12N5O13P3 => L-tryptophanyl-tRNAtrp: + diphosphate: HO7P2 + AMP: C10H12N5O7P | CCO-CYTOSOL | - | - | -
LEUCINE--TRNA-LIGASE-RXN: L-leucine:tRNALeu ligase (AMP-forming) | H+: H + tRNAleu: + L-leucine: C6H13NO2 + ATP: C10H12N5O13P3 => L-leucyl-tRNAleu: + diphosphate: HO7P2 + AMP: C10H12N5O7P | CCO-CYTOSOL | - | - | -
SERINE--TRNA-LIGASE-RXN: L-serine:tRNASer ligase (AMP-forming) | H+: H + tRNAser: + L-serine: C3H7NO3 + ATP: C10H12N5O13P3 => L-seryl-tRNAser: + diphosphate: HO7P2 + AMP: C10H12N5O7P | CCO-CYTOSOL | - | - | -
LYSINE--TRNA-LIGASE-RXN: L-lysine-transfer RNA ligase | H+: H + L-lysine: C6H15N2O2 + tRNAlys: + ATP: C10H12N5O13P3 => L-lysyl-tRNAlys: + diphosphate: HO7P2 + AMP: C10H12N5O7P | CCO-CYTOSOL | - | - | -
THREONINE--TRNA-LIGASE-RXN: L-threonine:tRNAThr ligase (AMP-forming) | H+: H + tRNAthr: + L-threonine: C4H9NO3 + ATP: C10H12N5O13P3 => L-threonyl-tRNAthr: + diphosphate: HO7P2 + AMP: C10H12N5O7P | CCO-CYTOSOL | - | - | -
TYROSINE--TRNA-LIGASE-RXN: L-tyrosine:tRNATyr ligase (AMP-forming) | H+: H + tRNAtyr: + L-tyrosine: C9H11NO3 + ATP: C10H12N5O13P3 => L-tyrosyl-tRNAtyr: + diphosphate: HO7P2 + AMP: C10H12N5O7P | CCO-CYTOSOL | - | - | -
CYSTEINE--TRNA-LIGASE-RXN | H+: H + tRNAcys: + L-cysteine: C3H7NO2S + ATP: C10H12N5O13P3 => L-cysteinyl-tRNAcys: + diphosphate: HO7P2 + AMP: C10H12N5O7P | CCO-CYTOSOL | - | - | -
ASPARAGINE--TRNA-LIGASE-RXN | H+: H + tRNAasn: + L-asparagine: C4H8N2O3 + ATP: C10H12N5O13P3 => L-asparaginyl-tRNAasn: + diphosphate: HO7P2 + AMP: C10H12N5O7P | CCO-CYTOSOL | - | - | -
PROLINE--TRNA-LIGASE-RXN: L-proline:tRNAPro ligase (AMP-forming) | H+: H + tRNApro: + L-proline: C5H9NO2 + ATP: C10H12N5O13P3 => L-prolyl-tRNApro: + diphosphate: HO7P2 + AMP: C10H12N5O7P | CCO-CYTOSOL | - | - | -
ISOLEUCINE--TRNA-LIGASE-RXN | H+: H + tRNAile: + L-isoleucine: C6H13NO2 + ATP: C10H12N5O13P3 => L-isoleucyl-tRNAile: + diphosphate: HO7P2 + AMP: C10H12N5O7P | CCO-CYTOSOL | - | - | -
ASPARTATE--TRNA-LIGASE-RXN | H+: H + tRNAasp: + L-aspartate: C4H6NO4 + ATP: C10H12N5O13P3 => L-aspartyl-tRNAasp: + diphosphate: HO7P2 + AMP: C10H12N5O7P | CCO-CYTOSOL | - | - | -
VALINE--TRNA-LIGASE-RXN: L-valine:tRNAVal ligase (AMP-forming) | H+: H + tRNAval: + L-valine: C5H11NO2 + ATP: C10H12N5O13P3 => L-valyl-tRNAval: + diphosphate: HO7P2 + AMP: C10H12N5O7P | CCO-CYTOSOL | - | - | -
PHENYLALANINE--TRNA-LIGASE-RXN: L-phenylalanine:tRNAPhe ligase (AMP-forming) | H+: H + tRNAphe: + L-phenylalanine: C9H11NO2 + ATP: C10H12N5O13P3 => L-phenylalanyl-tRNAphe: + diphosphate: HO7P2 + AMP: C10H12N5O7P | CCO-CYTOSOL | - | - | -
ALANINE--TRNA-LIGASE-RXN | H+: H + tRNAala: + L-alanine: C3H7NO2 + ATP: C10H12N5O13P3 => L-alanyl-tRNAala: + diphosphate: HO7P2 + AMP: C10H12N5O7P | CCO-CYTOSOL | - | - | -
GLUTAMINE--TRNA-LIGASE-RXN: GlnRS | H+: H + tRNAgln: + L-glutamine: C5H10N2O3 + ATP: C10H12N5O13P3 => L-glutaminyl-tRNAgln: + diphosphate: HO7P2 + AMP: C10H12N5O7P | CCO-CYTOSOL | - | - | -